Aminoacyl-tRNA biosynthesis - Pseudomonas putida GB-1
KEGG pathway ppg00970
Organism: Pseudomonas putida GB-1 (Prokaryotes > Bacteria > other Gammaproteobacteria > Pseudomonas)
The steps and any description are KEGG's general ones. This genome's genes are matched to them by orthology.
Class: Genetic Information Processing > Translation

Reactions
- L-Tyrosine => L-Tyrosyl-tRNA(Tyr). ATP + L-Tyrosine + tRNA(Tyr) <=> AMP + Diphosphate + L-Tyrosyl-tRNA(Tyr) (R02918, EC 6.1.1.1). Catalysed by tyrosyl-tRNA synthetase: PputGB1_0466.
- L-Alanine => L-Alanyl-tRNA. ATP + L-Alanine + tRNA(Ala) <=> AMP + Diphosphate + L-Alanyl-tRNA (R03038, EC 6.1.1.7). Catalysed by alanyl-tRNA synthetase: PputGB1_3979.
- L-Arginine => L-Arginyl-tRNA(Arg). ATP + L-Arginine + tRNA(Arg) <=> AMP + Diphosphate + L-Arginyl-tRNA(Arg) (R03646, EC 6.1.1.19). Catalysed by arginyl-tRNA synthetase: PputGB1_5139.
- L-Asparaginyl-tRNA(Asn) => L-Aspartyl-tRNA(Asn). L-Asparaginyl-tRNA(Asn) + L-Glutamate + Orthophosphate + ADP <=> L-Aspartyl-tRNA(Asn) + L-Glutamine + ATP + H2O (R04212, EC 6.3.5.6). Catalysed by aspartyl-tRNA(Asn)/glutamyl-tRNA(Gln) amidotransferase subunit A: PputGB1_0938, PputGB1_0659; aspartyl-tRNA(Asn)/glutamyl-tRNA(Gln) amidotransferase subunit B: PputGB1_0937; aspartyl-tRNA(Asn)/glutamyl-tRNA(Gln) amidotransferase subunit C: PputGB1_0939.
- L-Cysteine => L-Cysteinyl-tRNA(Cys). ATP + L-Cysteine + tRNA(Cys) <=> AMP + Diphosphate + L-Cysteinyl-tRNA(Cys) (R03650, EC 6.1.1.16). Catalysed by cysteinyl-tRNA synthetase: PputGB1_2878.
- L-Glutamine => Glutaminyl-tRNA. ATP + L-Glutamine + tRNA(Gln) <=> AMP + Diphosphate + Glutaminyl-tRNA (R03652, EC 6.1.1.18). Catalysed by glutaminyl-tRNA synthetase: PputGB1_2879.
- Glutaminyl-tRNA => L-Glutamyl-tRNA(Gln). Glutaminyl-tRNA + L-Glutamate + Orthophosphate + ADP <=> L-Glutamyl-tRNA(Gln) + L-Glutamine + ATP + H2O (R03905, EC 6.3.5.7). Catalysed by aspartyl-tRNA(Asn)/glutamyl-tRNA(Gln) amidotransferase subunit A: PputGB1_0938, PputGB1_0659; aspartyl-tRNA(Asn)/glutamyl-tRNA(Gln) amidotransferase subunit B: PputGB1_0937; aspartyl-tRNA(Asn)/glutamyl-tRNA(Gln) amidotransferase subunit C: PputGB1_0939.
- Glycine => Glycyl-tRNA(Gly). ATP + Glycine + tRNA(Gly) <=> AMP + Diphosphate + Glycyl-tRNA(Gly) (R03654, EC 6.1.1.14). Catalysed by glycyl-tRNA synthetase alpha chain: PputGB1_0077; glycyl-tRNA synthetase beta chain: PputGB1_0076.
- L-Histidine => L-Histidyl-tRNA(His). ATP + L-Histidine + tRNA(His) <=> AMP + Diphosphate + L-Histidyl-tRNA(His) (R03655, EC 6.1.1.21). Catalysed by histidyl-tRNA synthetase: PputGB1_0897.
- L-Isoleucine => L-Isoleucyl-tRNA(Ile). ATP + L-Isoleucine + tRNA(Ile) <=> AMP + Diphosphate + L-Isoleucyl-tRNA(Ile) (R03656, EC 6.1.1.5). Catalysed by isoleucyl-tRNA synthetase: PputGB1_0649.
- L-Leucine => L-Leucyl-tRNA. ATP + L-Leucine + tRNA(Leu) <=> AMP + Diphosphate + L-Leucyl-tRNA (R03657, EC 6.1.1.4). Catalysed by leucyl-tRNA synthetase: PputGB1_4847.
- L-Lysine => L-Lysyl-tRNA. ATP + L-Lysine + tRNA(Lys) <=> AMP + Diphosphate + L-Lysyl-tRNA (R03658, EC 6.1.1.6). Catalysed by lysyl-tRNA synthetase, class II: PputGB1_1101.
- L-Methionine => L-Methionyl-tRNA. ATP + L-Methionine + tRNA(Met) <=> AMP + Diphosphate + L-Methionyl-tRNA (R03659, EC 6.1.1.10). Catalysed by methionyl-tRNA synthetase: PputGB1_4315.
- L-Methionyl-tRNA + 10-Formyltetrahydrofolate <=> Tetrahydrofolate + N-Formylmethionyl-tRNA (R03940, EC 2.1.2.9). Catalysed by methionyl-tRNA formyltransferase: PputGB1_0083.
- L-Phenylalanine => L-Phenylalanyl-tRNA(Phe). ATP + L-Phenylalanine + tRNA(Phe) <=> AMP + Diphosphate + L-Phenylalanyl-tRNA(Phe) (R03660, EC 6.1.1.20). Catalysed by phenylalanyl-tRNA synthetase alpha chain: PputGB1_3477; phenylalanyl-tRNA synthetase beta chain: PputGB1_3476.
- L-Proline => L-Prolyl-tRNA(Pro). ATP + L-Proline + tRNA(Pro) <=> AMP + Diphosphate + L-Prolyl-tRNA(Pro) (R03661, EC 6.1.1.15). Catalysed by prolyl-tRNA synthetase: PputGB1_4213.
- L-Serine => L-Seryl-tRNA(Ser). ATP + L-Serine + tRNA(Ser) <=> AMP + Diphosphate + L-Seryl-tRNA(Ser) (R03662, EC 6.1.1.11). Catalysed by seryl-tRNA synthetase: PputGB1_3605.
- L-Threonine => L-Threonyl-tRNA(Thr). ATP + L-Threonine + tRNA(Thr) <=> AMP + Diphosphate + L-Threonyl-tRNA(Thr) (R03663, EC 6.1.1.3). Catalysed by threonyl-tRNA synthetase: PputGB1_3481.
- L-Tryptophan => L-Tryptophanyl-tRNA(Trp). ATP + L-Tryptophan + tRNA(Trp) <=> AMP + Diphosphate + L-Tryptophanyl-tRNA(Trp) (R03664, EC 6.1.1.2). Catalysed by tryptophanyl-tRNA synthetase: PputGB1_4538.
- L-Valine => L-Valyl-tRNA(Val). ATP + L-Valine + tRNA(Val) <=> AMP + Diphosphate + L-Valyl-tRNA(Val) (R03665, EC 6.1.1.9). Catalysed by valyl-tRNA synthetase: PputGB1_0983.
- L-Aspartate => L-Aspartyl-tRNA(Asp). tRNA(Asp) + L-Aspartate + ATP <=> L-Aspartyl-tRNA(Asp) + Diphosphate + AMP (R05577, EC 6.1.1.12). Catalysed by aspartyl-tRNA synthetase: PputGB1_4205.
- L-Glutamate => L-Glutamyl-tRNA(Glu). tRNA(Glu) + L-Glutamate + ATP <=> L-Glutamyl-tRNA(Glu) + Diphosphate + AMP (R05578, EC 6.1.1.17). Catalysed by glutamyl-tRNA synthetase: PputGB1_1508.
- L-Serine => L-Seryl-tRNA(Sec). ATP + L-Serine + tRNA(Sec) <=> AMP + Diphosphate + L-Seryl-tRNA(Sec) (R08218, EC 6.1.1.11). Catalysed by seryl-tRNA synthetase: PputGB1_3605.
- L-Seryl-tRNA(Sec) => L-Selenocysteinyl-tRNA(Sec). L-Seryl-tRNA(Sec) + Selenophosphoric acid <=> L-Selenocysteinyl-tRNA(Sec) + Orthophosphate (R08219, EC 2.9.1.1). Catalysed by L-seryl-tRNA(Ser) seleniumtransferase: PputGB1_0536.

Other genes on the map
- PputGB1_R0006: tRNA-Ala [K14218]
- PputGB1_R0023: tRNA-Ala [K14218]
- PputGB1_R0060: tRNA-Ala [K14218]
- PputGB1_R0047: tRNA-Ala [K14218]
- PputGB1_R0051: tRNA-Ala [K14218]
- PputGB1_R0049: tRNA-Ala [K14218]
- PputGB1_R0010: tRNA-Arg [K14219]
- PputGB1_R0077: tRNA-Arg [K14219]
- PputGB1_R0063: tRNA-Arg [K14219]
- PputGB1_R0078: tRNA-Arg [K14219]
- PputGB1_R0079: tRNA-Arg [K14219]
- PputGB1_R0080: tRNA-Arg [K14219]
- PputGB1_R0081: tRNA-Arg [K14219]
- PputGB1_R0026: tRNA-Asn [K14220]
- PputGB1_R0046: tRNA-Asn [K14220]
- PputGB1_R0037: tRNA-Asp [K14221]
- PputGB1_R0039: tRNA-Asp [K14221]
- PputGB1_R0056: tRNA-Asp [K14221]
- PputGB1_R0054: tRNA-Asp [K14221]
- PputGB1_R0055: tRNA-Asp [K14221]
- PputGB1_R0073: tRNA-Cys [K14222]
- PputGB1_R0033: tRNA-Gln [K14223]
- PputGB1_R0067: tRNA-Gln [K14223]
- PputGB1_R0041: tRNA-Glu [K14224]
- PputGB1_R0050: tRNA-Glu [K14224]
- PputGB1_R0043: tRNA-Glu [K14224]
- PputGB1_R0048: tRNA-Glu [K14224]
- PputGB1_R0052: tRNA-Glu [K14224]
- PputGB1_R0018: tRNA-Gly [K14225]
- PputGB1_R0091: tRNA-Gly [K14225]
- PputGB1_R0042: tRNA-Gly [K14225]
- PputGB1_R0045: tRNA-Gly [K14225]
- PputGB1_R0075: tRNA-Gly [K14225]
- PputGB1_R0044: tRNA-Gly [K14225]
- PputGB1_R0068: tRNA-Gly [K14225]
- PputGB1_R0064: tRNA-His [K14226]
- PputGB1_R0066: tRNA-His [K14226]
- PputGB1_R0005: tRNA-Ile [K14227]
- PputGB1_R0059: tRNA-Ile [K14227]
- PputGB1_R0022: tRNA-Ile [K14227]
- PputGB1_R0097: tRNA-Leu [K14228]
- PputGB1_R0099: tRNA-Leu [K14228]
- PputGB1_R0100: tRNA-Leu [K14228]
- PputGB1_R0065: tRNA-Leu [K14228]
- PputGB1_R0072: tRNA-Leu [K14228]
- PputGB1_R0034: tRNA-Leu [K14228]
- PputGB1_R0028: tRNA-Lys [K14229]
- PputGB1_R0030: tRNA-Lys [K14229]
- PputGB1_R0084: tRNA-Lys [K14229]
- PputGB1_R0013: tRNA-Met [K14230]
- PputGB1_R0032: tRNA-Met [K14230]
- PputGB1_R0085: tRNA-Met [K14230]
- PputGB1_R0086: tRNA-Met [K14230]
- PputGB1_R0087: tRNA-Met [K14230]
- PputGB1_R0096: tRNA-Met [K14230]
- PputGB1_R0012: tRNA-Phe [K14231]
- PputGB1_R0069: tRNA-Pro [K14232]
- PputGB1_R0057: tRNA-Pro [K14232]
- PputGB1_R0027: tRNA-Pro [K14232]
- PputGB1_R0029: tRNA-Pro [K14232]
- PputGB1_R0083: tRNA-Ser [K14233]
- PputGB1_R0074: tRNA-Ser [K14233]
- PputGB1_R0082: tRNA-Ser [K14233]
- PputGB1_R0040: tRNA-Ser [K14233]
- PputGB1_R0019: tRNA-Thr [K14234]
- PputGB1_R0011: tRNA-Thr [K14234]
- PputGB1_R0031: tRNA-Thr [K14234]
- PputGB1_R0020: tRNA-Trp [K14235]
- PputGB1_R0017: tRNA-Tyr [K14236]
- PputGB1_R0036: tRNA-Val [K14237]
- PputGB1_R0053: tRNA-Val [K14237]
- PputGB1_R0038: tRNA-Val [K14237]
- PputGB1_R0070: tRNA-Val [K14237]
- PputGB1_R0071: tRNA-Val [K14237]
